One subsystem of AGORA2 Lactobacillus casei ATCC 334, a genome-scale metabolic model of Lactobacillus casei ATCC 334, version 2.01: 13 reactions and 6 genes.
Reactions are grouped by the subsystem they have in other AGORA2 strains.

- 7,8-dihydroneopterin 3-triphosphate(4-) + 3 H2O → Dihydroneopterin + 2 H+ + 3 phosphate in the cytoplasm. alkaline phosphatase (Dihydroneopterin) (EC 3.1.3.1), no gene assigned.
- Dihydroneopterin → 2-Amino-4-hydroxy-6-hydroxymethyl-7,8-dihydropteridine + glycolaldehyde in the cytoplasm. dihydroneopterin aldolase (EC 4.1.2.25), no gene assigned.
- 2-Amino-4-hydroxy-6-hydroxymethyl-7,8-dihydropteridine + 4-Aminobenzoate → Dihydropteroate + H2O in the cytoplasm. dihydropteroate synthase (EC 2.5.1.15), no gene assigned.
- ATP + Dihydropteroate + L-glutamate → ADP + 7,8-Dihydrofolate + H+ + phosphate in the cytoplasm. dihydrofolate synthase (EC 6.3.2.12), encoded by 321967.8.peg.1208.
- 7,8-Dihydrofolate + NADP+ ⇌ Folate + NADPH in the cytoplasm. dihydrofolate reductase (EC 1.5.1.3), encoded by 321967.8.peg.1345.
- 7,8-Dihydrofolate + H+ + NADPH ⇌ NADP+ + 5,6,7,8-Tetrahydrofolate in the cytoplasm. Dihydrofolate Reductase (EC 1.5.1.3), encoded by 321967.8.peg.1345.
- ATP + L-glutamate + 5,6,7,8-Tetrahydrofolate → ADP + H+ + phosphate + Tetrahydrofolyl-[Glu](2) in the cytoplasm. TetrahydrofolateL-glutamate gamma-ligase (ADP-forming) (EC 6.3.2.17), encoded by 321967.8.peg.1208.
- ATP + Formate + 5,6,7,8-Tetrahydrofolate → 10-Formyltetrahydrofolate + ADP + phosphate in the cytoplasm. Formate-Tetrahydrofolate Ligase (EC 6.3.2.17), encoded by 321967.8.peg.1419.
- 10-Formyltetrahydrofolate + ATP + 4 L-glutamate → 10-formyltetrahydrofolate-[Glu](5) + ADP + 3 H2O + H+ + phosphate in the cytoplasm. Folylpolyglutamate Synthetase (10Fthf) (EC 6.3.2.17), encoded by 321967.8.peg.1208.
- H2O + 5,10-Methenyltetrahydrofolate ⇌ 10-Formyltetrahydrofolate + H+ in the cytoplasm. Methenyltetrahydrofolate Cyclohydrolase (EC 3.5.4.9), encoded by 321967.8.peg.1419 or 321967.8.peg.1607.
- 5-formyltetrahydrofolate(2-) + ATP → ADP + 5,10-Methenyltetrahydrofolate + phosphate in the cytoplasm. 5-Formethyltetrahydrofolate Cyclo-Ligase (EC 6.3.3.2), encoded by 321967.8.peg.727.
- 5,10-Methylenetetrahydrofolate + NADP+ ⇌ 5,10-Methenyltetrahydrofolate + NADPH in the cytoplasm. Methylenetetrahydrofolate Dehydrogenase (NADP) (EC 1.5.1.5), encoded by 321967.8.peg.1607.
- 5-Methyltetrahydrofolate + NADP+ ⇌ 2 H+ + 5,10-Methylenetetrahydrofolate + NADPH in the cytoplasm. methylenetetrahydrofolate reductase NADPH2 (EC 1.5.1.20), encoded by 321967.8.peg.613.

Subsystem: Folate metabolism